Cardiolipin Biosynthesis CL(8:0/18:2(9Z,11Z)/18:2(9Z,11Z)/23:0) (SMP0241826)

Organism: Homo sapiens
Category: Metabolite Pathway / Metabolic

Summary
Cardiolipin (CL) is an important component of the inner mitochondrial membrane where it constitutes about 20% of the total lipid composition. It is essential for the optimal function of numerous enzymes that are involved in mitochondrial energy metabolism (Wikipedia). Cardiolipin biosynthesis occurs mainly in the mitochondria, but there also exists an alternative synthesis route for CDP-diacylglycerol that takes place in the endoplasmic reticulum. This second route may supplement this pathway. All membrane-localized enzymes are coloured dark green in the image. First, dihydroxyacetone phosphate (or glycerone phosphate) from glycolysis is used by the cytosolic enzyme glycerol-3-phosphate dehydrogenase [NAD(+)] to synthesize sn-glycerol 3-phosphate. Second, the mitochondrial outer membrane enzyme glycerol-3-phosphate acyltransferase esterifies an acyl-group to the sn-1 position of sn-glycerol 3-phosphate to form 1-acyl-sn-glycerol 3-phosphate (lysophosphatidic acid or LPA). Third, the enzyme 1-acyl-sn-glycerol-3-phosphate acyltransferase converts LPA into phosphatidic acid (PA or 1,2-diacyl-sn-glycerol 3-phosphate) by esterifying an acyl-group to the sn-2 position of the glycerol backbone. PA is then transferred to the inner mitochondrial membrane to continue cardiolipin synthesis. Fourth, magnesium-dependent phosphatidate cytidylyltransferase catalyzes the conversion of PA into CDP-diacylglycerol. Fifth, CDP-diacylglycerol--glycerol-3-phosphate 3-phosphatidyltransferase synthesizes phosphatidylglycerophosphate (PGP). Sixth, phosphatidylglycerophosphatase and protein-tyrosine phosphatase dephosphorylates PGP to form phosphatidylglycerol (PG). Last, cardiolipin synthase catalyzes the synthesis of cardiolipin by transferring a phosphatidyl group from a second CDP-diacylglycerol to PG. It requires a divalent metal cation cofactor.

Proteins
Glycerol-3-phosphate dehydrogenase [NAD(+)], cytoplasmic (GPD1, P21695); 1-Acyl-sn-glycerol-3-phosphate acyltransferase epsilon (AGPAT5, Q9NUQ2); Phosphatidate cytidylyltransferase 2 (CDS2, O95674); CDP-diacylglycerol--glycerol-3-phosphate 3-phosphatidyltransferase, mitochondrial (PGS1, Q32NB8); Phosphatidylglycerophosphatase and protein-tyrosine phosphatase 1 (PTPMT1, Q8WUK0); Cardiolipin synthase (CRLS1, Q9UJA2); Glycerol-3-phosphate acyltransferase

Genes in the diagram
GPAM

Metabolites
(9Z,11Z)-Octadecadienoyl-CoA; Coenzyme A; Cytidine monophosphate; Cytidine triphosphate; Dihydroxyacetone phosphate; Glycerol 3-phosphate; Hydrogen Ion; LysoPA(8:0/0:0); NAD; NADH; Octanoyl-CoA; PG(16:0/16:0); Phosphate; Pyrophosphate; Water

Reactions among these elements
1. Dihydroxyacetone phosphate + NADH => Glycerol 3-phosphate + NAD; catalysed by Glycerol-3-phosphate dehydrogenase [NAD(+)], cytoplasmic (GPD1)
2. Octanoyl-CoA + Glycerol 3-phosphate => Coenzyme A + LysoPA(8:0/0:0); catalysed by Glycerol-3-phosphate acyltransferase (GPAM)

References
PMID 16678169, PMID 21173190, PMID 22409430, PMID 18238778, PMID 16460752, PMID 24549054, PMID 7772607, PMID 14702039, PMID 17974005